. (ModelSEED/MicrobiomeNotebooks): Pentose phosphate pathway
Organism: an organism or community that the file does not name
13 reactions and 17 genes.
The model file names no subsystems; reactions are grouped by the subsystem or pathway that their identifiers have in BiGG, VMH, KEGG or MetaCyc, so a group may be only a fragment of its pathway.

1. ATP:D-ribose 5-phosphotransferase (rxn00772_c0), EC 2.7.1.15
   ATP + D-Ribose => ADP + H+ + ribose-5-phosphate  (cytosol)
   Genes: OHCFJE_07925 or OHCFJE_13915

2. D-ribose-5-phosphate aldose-ketose-isomerase (rxn00777_c0), EC 5.3.1.6
   ribose-5-phosphate <=> D-Ribulose5-phosphate  (cytosol)
   Genes: OHCFJE_12535

3. D-Ribulose-5-phosphate 3-epimerase (rxn01116_c0), EC 5.1.3.1
   D-Ribulose5-phosphate <=> D-Xylulose5-phosphate  (cytosol)
   Genes: OHCFJE_00240

4. Sedoheptulose-7-phosphate:D-glyceraldehyde-3-phosphate glycolaldehyde transferase (rxn01200_c0), EC 2.2.1.1
   Glyceraldehyde3-phosphate + Sedoheptulose7-phosphate <=> ribose-5-phosphate + D-Xylulose5-phosphate  (cytosol)
   Genes: OHCFJE_12540 or OHCFJE_10310 or OHCFJE_10305

5. ATP:D-ribose-5-phosphate diphosphotransferase (rxn00770_c0), EC 2.7.6.1
   ATP + ribose-5-phosphate <=> AMP + H+ + PRPP  (cytosol)
   Genes: OHCFJE_19050 or OHCFJE_22655

6. ATP:2-dehydro-3-deoxy-D-gluconate 6-phosphotransferase (rxn01123_c0), EC 2.7.1.178, 2.7.1.45
   ATP + 2-keto-3-deoxygluconate => ADP + H+ + 2-Keto-3-deoxy-6-phosphogluconate  (cytosol)
   Genes: OHCFJE_07345 or OHCFJE_16725

7. 2-dehydro-3-deoxy-D-gluconate-6-phosphate D-glyceraldehyde-3-phosphate-lyase (rxn03884_c0), EC 4.1.2.-, 4.1.2.14
   2-Keto-3-deoxy-6-phosphogluconate => Pyruvate + Glyceraldehyde3-phosphate  (cytosol)
   Genes: OHCFJE_16730

8. 2-dehydro-3-deoxy-D-gluconate D-glyceraldehyde-lyase (pyruvate-forming) (rxn15750_c0), EC 4.1.2.-, 4.1.2.51
   2-keto-3-deoxygluconate <=> Pyruvate + D-Glyceraldehyde  (cytosol)
   Genes: OHCFJE_16730

9. sedoheptulose-7-phosphate:D-glyceraldehyde-3-phosphate glyceronetransferase (rxn01333_c0), EC 2.2.1.2
   Glyceraldehyde3-phosphate + Sedoheptulose7-phosphate <=> D-fructose-6-phosphate + D-Erythrose4-phosphate  (cytosol)
   Genes: OHCFJE_18055

10. 2-deoxy-D-ribose-5-phosphate acetaldehyde-lyase (D-glyceraldehyde-3-phosphate-forming) (rxn00784_c0), EC 4.1.2.4
   deoxyribose-5-phosphate <=> Acetaldehyde + Glyceraldehyde3-phosphate  (cytosol)
   Genes: OHCFJE_06010

11. 6-Phospho-D-glucono-1,5-lactone lactonohydrolase (rxn01476_c0), EC 3.1.1.31
   H2O + 6-phospho-D-glucono-1-5-lactone => H+ + 6-Phospho-D-gluconate  (cytosol)
   Genes: OHCFJE_15665 or OHCFJE_03505 or OHCFJE_15665

12. 6-Phospho-D-gluconate:NADP+ 2-oxidoreductase (decarboxylating) (rxn01115_c0), EC 1.1.1.351, 1.1.1.44
   NADP + 6-Phospho-D-gluconate => NADPH + CO2 + D-Ribulose5-phosphate  (cytosol)
   Genes: OHCFJE_15655

13. Deoxyribokinase (rxn01987_c0), EC 2.7.1.15
   ADP + H+ + deoxyribose-5-phosphate <=> ATP + Thyminose  (cytosol)
   Genes: OHCFJE_07925 or OHCFJE_13915

Genes: OHCFJE_16730, OHCFJE_12535, OHCFJE_07925, OHCFJE_13915, OHCFJE_07345, OHCFJE_16725, OHCFJE_00240, OHCFJE_15665, OHCFJE_03505, OHCFJE_18055, OHCFJE_06010, OHCFJE_19050, OHCFJE_22655, OHCFJE_15655, OHCFJE_12540, OHCFJE_10310, OHCFJE_10305